Pathway: Lipopolysaccharide biosynthesis - Chlamydia psittaci GR9
KEGG pathway cpsg00540
Organism: Chlamydia psittaci GR9 (Prokaryotes > Bacteria > Chlamydiota > Chlamydia)
Projected from a reference pathway through KEGG orthologs, so not all of it need apply to this organism.
Class: Metabolism > Glycan biosynthesis and metabolism

[KDO2-lipid A biosynthesis, Raetz pathway, LpxL-LpxM type (module M00060, partly present)]
(1) UDP-N-acetyl-alpha-D-glucosamine => UDP-3-O-(3-hydroxytetradecanoyl)-N-acetylglucosamine. (3R)-3-Hydroxytetradecanoyl-[acyl-carrier protein] + UDP-N-acetyl-alpha-D-glucosamine <=> Acyl-carrier protein + UDP-3-O-(3-hydroxytetradecanoyl)-N-acetylglucosamine (R04567, EC 2.3.1.129). Catalysed by UDP-N-acetylglucosamine acyltransferase: lpxA (B598_0105).
(2) UDP-3-O-(3-hydroxytetradecanoyl)-N-acetylglucosamine => UDP-3-O-(3-hydroxytetradecanoyl)-D-glucosamine. UDP-3-O-(3-hydroxytetradecanoyl)-N-acetylglucosamine + H2O <=> UDP-3-O-(3-hydroxytetradecanoyl)-D-glucosamine + Acetate (R04587, EC 3.5.1.108). Catalysed by UDP-3-O-[3-hydroxymyristoyl] N-acetylglucosamine deacetylase: lpxC (B598_0103).
(3) UDP-3-O-(3-hydroxytetradecanoyl)-D-glucosamine => UDP-2,3-bis(3-hydroxytetradecanoyl)glucosamine. UDP-3-O-(3-hydroxytetradecanoyl)-D-glucosamine + (3R)-3-Hydroxytetradecanoyl-[acyl-carrier protein] <=> UDP-2,3-bis(3-hydroxytetradecanoyl)glucosamine + Acyl-carrier protein (R04550, EC 2.3.1.191). Catalysed by UDP-3-O-[3-hydroxymyristoyl] glucosamine N-acyltransferase: lpxD (B598_0527).
(4) UDP-2,3-bis(3-hydroxytetradecanoyl)glucosamine => Lipid X. Reaction R04549. No gene is listed for this step.
(5) UDP-2,3-bis(3-hydroxytetradecanoyl)glucosamine + Lipid X => Lipid A disaccharide. UDP-2,3-bis(3-hydroxytetradecanoyl)glucosamine + Lipid X <=> UDP + Lipid A disaccharide (R04606, EC 2.4.1.182). Catalysed by lipid-A-disaccharide synthase: lpxB (B598_0841).
(6) Lipid A disaccharide => 2,3,2'3'-Tetrakis(3-hydroxytetradecanoyl)-D-glucosaminyl-1,6-beta-D-glucosamine 1,4'-bisphosphate. ATP + Lipid A disaccharide <=> ADP + 2,3,2'3'-Tetrakis(3-hydroxytetradecanoyl)-D-glucosaminyl-1,6-beta-D-glucosamine 1,4'-bisphosphate (R04657, EC 2.7.1.130). Catalysed by tetraacyldisaccharide 4'-kinase: lpxK (B598_0245).
(7) 2,3,2'3'-Tetrakis(3-hydroxytetradecanoyl)-D-glucosaminyl-1,6-beta-D-glucosamine 1,4'-bisphosphate => 3-Deoxy-D-manno-octulosonyl-lipid IV(A). 2,3,2'3'-Tetrakis(3-hydroxytetradecanoyl)-D-glucosaminyl-1,6-beta-D-glucosamine 1,4'-bisphosphate + CMP-3-deoxy-D-manno-octulosonate <=> 3-Deoxy-D-manno-octulosonyl-lipid IV(A) + CMP (R04658, EC 2.4.99.12). Catalysed by 3-deoxy-D-manno-octulosonic-acid transferase: B598_0655.
(8) 3-Deoxy-D-manno-octulosonyl-lipid IV(A) => KDO2-lipid IVA. 3-Deoxy-D-manno-octulosonyl-lipid IV(A) + CMP-3-deoxy-D-manno-octulosonate <=> KDO2-lipid IVA + CMP (R05074, EC 2.4.99.13). Catalysed by 3-deoxy-D-manno-octulosonic-acid transferase: B598_0655.
(9) KDO2-lipid IVA => Lauroyl-KDO2-lipid IV(A). Dodecanoyl-[acyl-carrier protein] + KDO2-lipid IVA <=> Lauroyl-KDO2-lipid IV(A) + Acyl-carrier protein (R05146, EC 2.3.1.241). Catalysed by Kdo2-lipid IVA lauroyltransferase/acyltransferase: B598_0718.
(10) Lauroyl-KDO2-lipid IV(A) => KDO2-lipid A. Reaction R05075. No gene is listed for this step.

[Further reactions]
- Octadecanoyl-[acyl-carrier protein] + H. pylori KDO2-lipid IVA <=> Stearoyl-KDO2-lipid IVA + Acyl-carrier protein (R12193, EC 2.3.1.-). Catalysed by Kdo2-lipid IVA lauroyltransferase/acyltransferase: B598_0718.
- 3-Deoxy-D-manno-octulosonyl-lipid IV(A) + CMP-3-deoxy-D-manno-octulosonate <=> Di[3-deoxy-D-manno-octulosonyl]-lipid IV(A) + CMP (R06285, EC 2.4.99.13). Catalysed by 3-deoxy-D-manno-octulosonic-acid transferase: B598_0655.
